Chloroalkane and chloroalkene degradation in Lactobacillus sp. UMNPBX16
Subsystem of Lactobacillus sp. UMNPBX16 (Tjmoutinho/Lactobacillus), a genome-scale metabolic model of Lactobacillus sp. UMNPBX16. It holds 3 reactions and 2 genes.
The model file names no subsystems; reactions are grouped by the subsystem or pathway that their identifiers have in BiGG, VMH, KEGG or MetaCyc, so a group may be only a fragment of its pathway.

reaction | equation | compartment | EC | gene rule | PMID
trans-3-Chloro-2-propene-1-ol:NAD+ oxidoreductase | NAD + trans-3-Chloro-2-propene-1-ol <=> NADH + H+ + 3-Chloroallyl aldehyde | cytosol | 1.1.1.1 | 2042031_._3_._peg_._413 | -
cis-3-Chloro-2-propene-1-ol:NAD+ oxidoreductase | NAD + cis-3-Chloro-2-propene-1-ol <=> NADH + H+ + cis-3-Chloroallyl aldehyde | cytosol | 1.1.1.1 | 2042031_._3_._peg_._413 | -
dichloromethane chloride-lyase (adding H2O; chloride-hydrolysing; formaldehyde-forming) | H2O + Dichloromethane <=> Formaldehyde + 2 H+ + 2 Cl- | cytosol | 4.5.1.3 | 2042031_._3_._peg_._423 | -